Path2Models BMID000000142593: D-Arginine and D-ornithine metabolism
Organism: Brucella melitensis NI
3 reactions and 1 gene.
The model assigns no subsystems; reactions are grouped by the KEGG pathway of their KEGG reaction, so a group may be only a fragment of its pathway. Arrows are two-way because the pipeline did not curate directions.

1. D-Arginine:2-oxoglutarate aminotransferase, EC 2.6.1.21
   D-argininium(1+) + a 2-oxocarboxylate <-> 5-guanidino-2-oxopentanoate + a D-amino acid  (intracellular)
   Genes: BMNI_II0873

2. D-Ornithine:2-oxoglutarate aminotransferase, EC 2.6.1.21
   D-ornithinium(1+) + a 2-oxocarboxylate <-> 5-amino-2-oxopentanoic acid zwitterion + a D-amino acid  (intracellular)
   Genes: BMNI_II0873

3. D-Ornithine:oxygen oxidoreductase (deaminating), EC 1.4.3.3
   NH4(+) + 5-amino-2-oxopentanoic acid zwitterion + hydrogen peroxide <-> D-ornithinium(1+) + H2O + dioxygen  (intracellular)
   Genes: BMNI_II0873